Pathway: Degradation of aromatic compounds - Geminocystis sp. NIES-3709
KEGG pathway gen01220
Organism: Geminocystis sp. NIES-3709 (Prokaryotes > Bacteria > Cyanobacteriota > Geminocystis)
Genes are placed on KEGG's reference pathway by orthology. The organism may not use every step.
Class: Pathway map

## Reactions
Acetaldehyde => Acetyl-CoA. Acetaldehyde + CoA + NAD+ <=> Acetyl-CoA + NADH + H+ (R00228, EC 1.2.1.10). Catalysed by acetaldehyde dehydrogenase / alcohol dehydrogenase: GM3709_1211.
Phenol => 4-Hydroxybenzoate. 4-Hydroxybenzoate <=> Phenol + CO2 (R01238, EC 4.1.1.61). Catalysed by flavin prenyltransferase: GM3709_973.
1-Hydroxymethylnaphthalene => 1-Naphthaldehyde. 1-Hydroxymethylnaphthalene + NAD+ <=> 1-Naphthaldehyde + NADH + H+ (R06917, EC 1.1.1.1). Catalysed by S-(hydroxymethyl)glutathione dehydrogenase / alcohol dehydrogenase: GM3709_62; acetaldehyde dehydrogenase / alcohol dehydrogenase: GM3709_1211.
(2-Naphthyl)methanol => 2-Naphthaldehyde. (2-Naphthyl)methanol + NAD+ <=> 2-Naphthaldehyde + NADH + H+ (R06927, EC 1.1.1.1). Catalysed by S-(hydroxymethyl)glutathione dehydrogenase / alcohol dehydrogenase: GM3709_62; acetaldehyde dehydrogenase / alcohol dehydrogenase: GM3709_1211.
